# Cardiolipin Biosynthesis CL(i-14:0/17:0/17:0/22:0) (SMP0690739)

Organism: Rattus norvegicus
Category: Metabolite Pathway / Metabolic
Propagated by homology from SMP0237387

## Description
Cardiolipin (CL) is an important component of the inner mitochondrial membrane where it constitutes about 20% of the total lipid composition. It is essential for the optimal function of numerous enzymes that are involved in mitochondrial energy metabolism (Wikipedia). Cardiolipin biosynthesis occurs mainly in the mitochondria, but there also exists an alternative synthesis route for CDP-diacylglycerol that takes place in the endoplasmic reticulum. This second route may supplement this pathway. All membrane-localized enzymes are coloured dark green in the image. First, dihydroxyacetone phosphate (or glycerone phosphate) from glycolysis is used by the cytosolic enzyme glycerol-3-phosphate dehydrogenase [NAD(+)] to synthesize sn-glycerol 3-phosphate. Second, the mitochondrial outer membrane enzyme glycerol-3-phosphate acyltransferase esterifies an acyl-group to the sn-1 position of sn-glycerol 3-phosphate to form 1-acyl-sn-glycerol 3-phosphate (lysophosphatidic acid or LPA). Third, the enzyme 1-acyl-sn-glycerol-3-phosphate acyltransferase converts LPA into phosphatidic acid (PA or 1,2-diacyl-sn-glycerol 3-phosphate) by esterifying an acyl-group to the sn-2 position of the glycerol backbone. PA is then transferred to the inner mitochondrial membrane to continue cardiolipin synthesis. Fourth, magnesium-dependent phosphatidate cytidylyltransferase catalyzes the conversion of PA into CDP-diacylglycerol. Fifth, CDP-diacylglycerol--glycerol-3-phosphate 3-phosphatidyltransferase synthesizes phosphatidylglycerophosphate (PGP). Sixth, phosphatidylglycerophosphatase and protein-tyrosine phosphatase dephosphorylates PGP to form phosphatidylglycerol (PG). Last, cardiolipin synthase catalyzes the synthesis of cardiolipin by transferring a phosphatidyl group from a second CDP-diacylglycerol to PG. It requires a divalent metal cation cofactor.

## References
PMID 15057822, PMID 22673903, PMID 15489334, PMID 15632090